ecoli_k12_genome (kshitijtandon/fisabio-gapseq-workshop): genome-scale metabolic model of an organism or community that the file does not name
File ecoli_k12_genome-draft.xml in the GitHub repository kshitijtandon/fisabio-gapseq-workshop.
gapseq version: 2.1.0 53f3b612

The model has 2804 reactions, 2269 metabolites and 1099 genes. Metabolites by compartment: cytosol 2034, extracellular space 209, periplasm 26.

Subsystems (reactions, genes):
- Reactions with no subsystem: 320, 265
- Exchange and demand reactions: 210, 0
- oleate beta-oxidation: 113, 10
- palmitate biosynthesis II (type II fatty acid synthase): 96, 12
- stearate biosynthesis II (bacteria and plants): 96, 12
- PWY-8279: 87, 12
- stearate biosynthesis IV: 82, 11
- fatty acid salvage: 81, 9
- anteiso-branched-chain fatty acid biosynthesis: 71, 14
- odd iso-branched-chain fatty acid biosynthesis: 71, 14
- even iso-branched-chain fatty acid biosynthesis: 71, 14
- mycolate biosynthesis: 70, 13
- fatty acid beta-oxidation I: 67, 7
- type I lipoteichoic acid biosynthesis (S. aureus): 63, 6
- palmitoleate biosynthesis I (from (5Z)-dodec-5-enoate): 63, 12
- platensimycin biosynthesis: 62, 10
- fatty acid elongation -- saturated: 62, 10
- (5Z)-dodecenoate biosynthesis II: 62, 10
- benzoyl-CoA biosynthesis: 60, 7
- streptorubin B biosynthesis: 59, 10
- octane oxidation: 58, 13
- 8-amino-7-oxononanoate biosynthesis I: 58, 12
- (5Z)-dodecenoate biosynthesis I: 57, 10
- gondoate biosynthesis (anaerobic): 57, 10
- oleate biosynthesis IV (anaerobic): 57, 10
- heterolactic fermentation: 53, 26
- MUC-GLYCAN DEG: 52, 4
- cis-vaccenate biosynthesis: 52, 12
- CDP-diacylglycerol biosynthesis II: 51, 5
- CDP-diacylglycerol biosynthesis I: 51, 5
- pyrimidine deoxyribonucleotides de novo biosynthesis I: 50, 31
- phospholipases: 49, 1
- pyrimidine deoxyribonucleotides de novo biosynthesis III: 48, 30
- L-tryptophan degradation V (side chain pathway): 46, 13
- methyl ketone biosynthesis (engineered): 46, 2
- ethanol degradation II: 44, 16
- adipate biosynthesis: 44, 9
- adipate degradation: 44, 9
- glycolysis I (from glucose 6-phosphate): 43, 18
- aromatic biogenic amine degradation (bacteria): 43, 11
- phenylacetate degradation I (aerobic): 43, 8
- glycolysis III (from glucose): 42, 16
- benzoyl-CoA degradation I (aerobic): 42, 7
- cholesterol degradation to androstenedione I (cholesterol oxidase): 41, 7
- cholesterol degradation to androstenedione II (cholesterol dehydrogenase): 41, 7
- 8-amino-7-oxononanoate biosynthesis IV: 40, 9
- palmitate biosynthesis I (type I fatty acid synthase): 40, 13
- glycolysis II (from fructose 6-phosphate): 39, 17
- BIFIDOSHUNT2: 38, 22
- androstenedione degradation: 38, 7
- androstenedione degradation II (anaerobic): 38, 7
- pyrimidine deoxyribonucleotides de novo biosynthesis II: 37, 11
- Bifidobacterium shunt: 37, 22
- glycolysis IV (plant cytosol): 37, 19
- pyruvate fermentation to hexanol (engineered): 37, 7
- pyruvate fermentation to isobutanol (engineered): 36, 15
- pyrimidine deoxyribonucleotides biosynthesis from CTP: 35, 26
- long chain fatty acid ester synthesis (engineered): 34, 7
- CDP-diacylglycerol biosynthesis III: 34, 3
- oleate biosynthesis III (cyanobacteria): 34, 3
- L-glutamate degradation V (via hydroxyglutarate): 33, 12
- pyruvate fermentation to butanol I: 33, 12
- formaldehyde assimilation II (assimilatory RuMP Cycle): 33, 10
- long-chain fatty acid activation: 33, 2
- wax esters biosynthesis II: 33, 2
- cardiolipin biosynthesis III: 33, 2
- cardiolipin biosynthesis I: 33, 2
- phosphatidylethanolamine biosynthesis I: 32, 2
- UTP and CTP dephosphorylation I: 31, 22
- tunicamycin biosynthesis: 30, 8
- inosine 5'-phosphate degradation: 30, 13
- adenosine nucleotides degradation II: 30, 13
- reductive TCA cycle I: 30, 15
- melibiose degradation: 30, 1
- guanosine nucleotides degradation III: 29, 13
- TCA cycle I (prokaryotic): 29, 18
- 4-oxopentanoate degradation: 29, 10
- TCA cycle VII (acetate-producers): 28, 16
- 1,3-propanediol biosynthesis (engineered): 28, 8
- L-isoleucine degradation I: 28, 7
- pentachlorophenol degradation: 28, 10
- pyruvate fermentation to butanoate: 27, 7
- methylaspartate cycle: 27, 19
- TCA cycle IV (2-oxoglutarate decarboxylase): 27, 24
- partial TCA cycle (obligate autotrophs): 27, 16
- TCA cycle VI (Helicobacter): 27, 15
- testosterone and androsterone degradation to androstendione: 27, 2
- pyruvate fermentation to butanol II (engineered): 26, 10
- TCA cycle V (2-oxoglutarate synthase): 26, 17
- methylglyoxal degradation III: 26, 3
- glutaryl-CoA degradation: 25, 8
- limonene degradation IV (anaerobic): 25, 10
- 3-methylbutanol biosynthesis (engineered): 25, 10
- PWY-8427: 25, 6
- peptidoglycan recycling I: 24, 9
- glycogen degradation I: 24, 9
- hypotaurine degradation: 24, 9
- Calvin-Benson-Bassham cycle: 24, 13
- L-isoleucine biosynthesis I (from threonine): 23, 14
- gluconeogenesis I: 23, 18
- glucose and glucose-1-phosphate degradation: 23, 7
- butanol and isobutanol biosynthesis (engineered): 22, 12
- Entner-Doudoroff pathway III (semi-phosphorylative): 22, 9
- ethanolamine utilization: 22, 13
- pyruvate fermentation to ethanol III: 22, 7
- reductive TCA cycle II: 22, 16
- pyrimidine ribonucleosides salvage I: 22, 2
- sitosterol degradation to androstenedione: 22, 5
- bacterial bioluminescence: 22, 5
- L-isoleucine biosynthesis III: 21, 11
- L-valine biosynthesis: 21, 11
- adenosine deoxyribonucleotides de novo biosynthesis II: 21, 6
- guanosine deoxyribonucleotides de novo biosynthesis II: 21, 6
- pyruvate fermentation to ethanol I: 21, 9
- acetylene degradation: 21, 12
- (R)- and (S)-3-hydroxybutanoate biosynthesis (engineered): 21, 7
- 2-methylpropene degradation: 21, 7
- methyl tert-butyl ether degradation: 21, 7
- glycogen degradation II: 21, 8
- FOLATE-SYN-GS1: 21, 13
- L-valine degradation II: 21, 6
- aerobic respiration I (cytochrome c): 20, 25
- adenine and adenosine salvage III: 20, 8
- L-methionine biosynthesis I: 20, 6
- tRNA charging: 20, 23
- L-isoleucine biosynthesis IV: 19, 13
- guanosine ribonucleotides de novo biosynthesis: 19, 4
- guanine and guanosine salvage II: 19, 6
- purine nucleobases degradation II (anaerobic): 19, 17
- ethanol degradation I: 19, 7
- (S)-propane-1,2-diol degradation: 19, 9
- ethylbenzene degradation (anaerobic): 19, 5
- 4-ethylphenol degradation (anaerobic): 19, 5
- L-valine degradation I: 19, 14
- phenylethylamine degradation I: 19, 10
- TYR-DEG-4HPAC: 19, 10
- pyruvate fermentation to ethanol II: 18, 10
- guanine and guanosine salvage: 18, 7
- pentose phosphate pathway (non-oxidative branch) II: 18, 6
- L-tryptophan degradation VI (via tryptamine): 18, 2
- NAD salvage pathway III (to nicotinamide riboside): 17, 8
- UTP and CTP de novo biosynthesis: 17, 4
- guanosine deoxyribonucleotides de novo biosynthesis I: 17, 5
- adenosine deoxyribonucleotides de novo biosynthesis: 17, 5
- (S)-lactate fermentation to propanoate, acetate and hydrogen: 17, 22
- TCA cycle VIII (Chlamydia): 17, 15
- muropeptide degradation: 17, 3
- 1,4-dichlorobenzene degradation: 17, 10
- palmitoleate biosynthesis III (cyanobacteria): 17, 1
- L-isoleucine biosynthesis II: 16, 13
- ppGpp biosynthesis: 16, 6
- purine deoxyribonucleosides salvage: 16, 4
- glycogen biosynthesis III (from alpha-maltose 1-phosphate): 16, 5
- purine ribonucleosides degradation: 16, 7
- PWY-8440: 16, 9
- naphthalene degradation (aerobic): 16, 9
- alpha-tomatine degradation: 15, 1
- pyrimidine deoxyribonucleotides dephosphorylation: 15, 5
- pyrimidine deoxyribonucleotide phosphorylation: 15, 4
- adenine and adenosine salvage I: 15, 7
- incomplete reductive TCA cycle: 15, 13
- propanoyl-CoA degradation II: 15, 5
- starch biosynthesis: 15, 7
- N10-formyl-tetrahydrofolate biosynthesis: 15, 9
- adenine and adenosine salvage V: 15, 6
- peptidoglycan recycling II: 14, 3
- Fe(II) oxidation: 14, 19
- EXC-STARCH-N27: 14, 26
- CMP phosphorylation: 14, 3
- PEPTIDOGLYCANSYN-PWY2: 14, 12
- D-galactose degradation I (Leloir pathway): 14, 6
- beta-alanine biosynthesis II: 14, 7
- ubiquinol-8 biosynthesis (eukaryotic): 14, 4
- NADH to cytochrome bd oxidase electron transfer I: 14, 22
- 2-oxoglutarate decarboxylation to succinyl-CoA: 13, 8
- pyridoxal 5'-phosphate biosynthesis I: 13, 9
- sucrose degradation II (sucrose synthase): 13, 7
- glyoxylate cycle: 13, 6
- L-phenylalanine degradation VI (Stickland reaction): 13, 4
- sucrose degradation IV (sucrose phosphorylase): 13, 6
- pentose phosphate pathway (non-oxidative branch): 13, 6
- LNT-DEGRADATION: 13, 13
- methylerythritol phosphate pathway I: 13, 8
- methylerythritol phosphate pathway II: 13, 8
- xanthine and xanthosine salvage: 13, 7
- purine deoxyribonucleosides degradation I: 13, 5
- 3,5-dichlorocatechol degradation: 13, 9
- 4-chlorocatechol degradation: 13, 9
- 3-chlorocatechol degradation I (ortho): 13, 9
- 4,5-dichlorocatechol degradation: 13, 9
- 3,4,6-trichlorocatechol degradation: 13, 9
- 3-chlorocatechol degradation II (ortho): 13, 9
- glycerol-3-phosphate to fumarate electron transfer: 13, 9
- NADH to cytochrome bo oxidase electron transfer I: 13, 18
- NAD phosphorylation and dephosphorylation: 12, 9
- 2-oxoisovalerate decarboxylation to isobutanoyl-CoA: 12, 8
- UMP biosynthesis I: 12, 8
- formaldehyde assimilation I (serine pathway): 12, 12
- PWY-8086-GS: 12, 14
- L-tyrosine degradation V (Stickland reaction): 12, 4
- PWY-8017-2: 12, 4
- glycerophosphodiester degradation: 12, 4
- salinosporamide A biosynthesis: 12, 6
- fluoroacetate and fluorothreonine biosynthesis: 12, 11
- pyrimidine deoxyribonucleosides degradation: 12, 6
- ubiquinol-7 biosynthesis (prokaryotic): 12, 3
- ubiquinol-9 biosynthesis (prokaryotic): 12, 3
- ubiquinol-10 biosynthesis (prokaryotic): 12, 3
- ubiquinol-8 biosynthesis (prokaryotic): 12, 3
- fatty acid biosynthesis initiation I: 12, 9
- pyruvate decarboxylation to acetyl CoA: 11, 13
- pyrimidine deoxyribonucleosides salvage: 11, 3
- gallate degradation III (anaerobic): 11, 9
- L-arginine biosynthesis III (via N-acetyl-L-citrulline): 11, 11
- sucrose degradation III (sucrose invertase): 11, 4
- uracil degradation I (reductive): 11, 5
- thymine degradation: 11, 5
- folate transformations I: 11, 7
- D-galacturonate degradation I: 11, 7
- L-histidine biosynthesis: 11, 8
- L-leucine degradation I: 11, 4
- L-ascorbate biosynthesis VI (engineered pathway): 11, 2
- flavin biosynthesis I (bacteria and plants): 10, 8
- S-adenosyl-L-methionine salvage I: 10, 5
- PWY-6151-GS: 10, 5
- SO4ASSIM-PWY2: 10, 7
- adenine salvage: 10, 4
- glycine cleavage: 10, 8
- 2-hydroxypenta-2,4-dienoate degradation: 10, 6
- reductive glycine pathway of autotrophic CO2 fixation: 10, 6
- L-arginine biosynthesis II (acetyl cycle): 10, 12
- UDP-N-acetylmuramoyl-pentapeptide biosynthesis II (lysine-containing): 10, 10
- UDP-N-acetylmuramoyl-pentapeptide biosynthesis I (meso-diaminopimelate containing): 10, 10
- pyruvate fermentation to propanoate I: 10, 13
- L-lysine biosynthesis I: 10, 13
- PWY-8187: 10, 6
- acrylate degradation: 10, 5
- glucosylglycerol biosynthesis: 10, 5
- tetrahydrofolate biosynthesis: 10, 5
- glycogen biosynthesis I (from ADP-D-Glucose): 10, 5
- dTDP-L-rhamnose biosynthesis: 10, 8
- L-leucine biosynthesis: 10, 6
- pentose phosphate pathway (partial): 10, 3
- L-threonine degradation III (to methylglyoxal): 10, 3
- glucose degradation (oxidative): 10, 2
- 3-phenylpropanoate and 3-(3-hydroxyphenyl)propanoate degradation to 2-hydroxypentadienoate: 10, 6
- cinnamate and 3-hydroxycinnamate degradation to 2-hydroxypentadienoate: 10, 6
- peptidoglycan maturation (meso-diaminopimelate containing): 10, 4
- 3-hydroxypropanoate cycle: 9, 13
- pyridoxal 5'-phosphate salvage I: 9, 5
- L-proline biosynthesis I: 9, 4
- 4-aminobutanoate degradation V: 9, 6
- L-glutamate degradation XI (reductive Stickland reaction): 9, 5
- UMP biosynthesis II: 9, 8
- UDP-N-acetyl-D-glucosamine biosynthesis I: 9, 4
- L-lysine degradation X: 9, 20
- L-tryptophan degradation IV (via indole-3-lactate): 9, 3
- photorespiration II: 9, 11
- trehalose biosynthesis I: 9, 2
- inosine-5'-phosphate biosynthesis I: 9, 5
- di-trans,poly-cis-undecaprenyl phosphate biosynthesis: 9, 3
- nitrate reduction X (dissimilatory, periplasmic): 9, 4
- MQL6-NADH-OXIDO: 9, 14
- pyruvate fermentation to (R)-acetoin I: 8, 6
- pyruvate fermentation to (S)-acetoin: 8, 6
- chitin degradation II (Vibrio): 8, 1
- chitin degradation III (Serratia): 8, 1
- NAD salvage pathway I (PNC VI cycle): 8, 10
- glyoxylate assimilation: 8, 12
- NAD de novo biosynthesis I (from aspartate): 8, 8
- lactate fermentation to acetate, CO2 and hydrogen (Desulfovibrionales): 8, 11
- L-arginine degradation I (arginase pathway): 8, 9
- L-proline degradation I: 8, 8
- UMP biosynthesis III: 8, 7
- GDP-glucose biosynthesis: 8, 4
- purine nucleobases degradation I (anaerobic): 8, 10
- L-glutamate degradation II: 8, 4
- sulfolactate degradation III: 8, 3
- 2-methylcitrate cycle I: 8, 7
- 6-hydroxymethyl-dihydropterin diphosphate biosynthesis I: 8, 3
- L-lysine biosynthesis VI: 8, 8
- L-lysine degradation I: 8, 19
- crotonyl-CoA/ethylmalonyl-CoA/hydroxybutyryl-CoA cycle (engineered): 8, 3
- UDP-N-acetylmuramoyl-pentapeptide biosynthesis III (meso-diaminopimelate containing): 8, 7
- L-arginine degradation VI (arginase 2 pathway): 8, 4
- TRPSYN-PWY2: 8, 7
- GDP-mannose biosynthesis: 8, 4
- formaldehyde oxidation I: 8, 3
- glycerol degradation I: 8, 4
- 4-deoxy-L-threo-hex-4-enopyranuronate degradation: 8, 6
- succinate fermentation to butanoate: 8, 6
- 1,3-dimethylbenzene degradation to 3-methylbenzoate: 8, 9
- 1,4-dimethylbenzene degradation to 4-methylbenzoate: 8, 9
- 3-chlorotoluene degradation II: 8, 9
- toluene degradation to benzoate: 8, 9
- beta-D-glucuronide and D-glucuronate degradation: 8, 2
- 2-carboxy-1,4-naphthoquinol biosynthesis: 8, 7
- 4-chloronitrobenzene degradation: 8, 8
- nitrate reduction IX (dissimilatory): 8, 9
- (aminomethyl)phosphonate degradation: 7, 5
- glyphosate degradation III: 7, 5
- pyruvate fermentation to (R)-acetoin II: 7, 5
- succinate to chytochrome c oxidase via cytochrome c6: 7, 7
- succinate to cytochrome c oxidase via plastocyanin: 7, 7
- UTP and CTP dephosphorylation II: 7, 19
- NAD phosphorylation and transhydrogenation: 7, 3
- 5'-deoxyadenosine degradation II: 7, 2
- L-isoleucine biosynthesis V: 7, 3
- ethylene biosynthesis II (microbes): 7, 7
- trehalose degradation IV: 7, 4
- D-xylose degradation I: 7, 2
- L-aspartate degradation I: 7, 2
- L-aspartate biosynthesis: 7, 2
- (R)-cysteate degradation: 7, 2
- 2-methylcitrate cycle II: 7, 6
- 6-hydroxymethyl-dihydropterin diphosphate biosynthesis IV (Plasmodium): 7, 2
- L-lysine biosynthesis II: 7, 7
- D-xylose degradation IV: 7, 7
- THRBIOSYN-GS: 7, 5
- PWY1ZNC-1: 7, 5
- L-ascorbate degradation II (bacterial, aerobic): 7, 8
- L-tryptophan biosynthesis: 7, 7
- ethylene glycol biosynthesis (engineered): 7, 6
- chitin derivatives degradation: 7, 5
- 1,5-anhydrofructose degradation: 7, 4
- S-(6-hydroxy-4-methylhexan-4-yl)-L-cysteinylglycine degradation: 7, 3
- folate polyglutamylation: 7, 2
- LWP-GS: 7, 3
- D-fructuronate degradation: 7, 8
- N-acetyl-D-galactosamine degradation: 7, 10
- myo-inositol biosynthesis: 7, 1
- phosphopantothenate biosynthesis I: 7, 4
- mandelate degradation I: 7, 9
- D-phenylglycine degradation: 7, 9
- D-arabinose degradation I: 7, 11
- L-arabinose degradation I: 7, 5
- D-glucarate degradation I: 7, 8
- L-rhamnose degradation I: 7, 3
- N-acetylneuraminate and N-acetylmannosamine degradation I: 7, 3
- 3,8-divinyl-chlorophyllide a biosynthesis I (aerobic, light-dependent): 7, 3
- heme b biosynthesis I (aerobic): 7, 3
- 3,8-divinyl-chlorophyllide a biosynthesis III (aerobic, light independent): 7, 3
- adenosylcobinamide-GDP salvage from cobinamide I: 7, 2
- THIAZOLE-SYN-GS1: 7, 8
- BAI-PWY: 7, 2
- glycerol-3-phosphate to cytochrome bo oxidase electron transfer: 7, 3
- glycerol-3-phosphate to hydrogen peroxide electron transport: 7, 3
- succinate to cytochrome bd oxidase electron transfer: 7, 10
- trehalose degradation II (cytosolic): 6, 4
- glycolate and glyoxylate degradation I: 6, 10
- tetrapyrrole biosynthesis I (from glutamate): 6, 6
- NAD salvage pathway II (PNC IV cycle): 6, 9
- PWY-8148: 6, 1
- adenine and adenosine salvage II: 6, 6
- autoinducer AI-2 biosynthesis I: 6, 2
- autoinducer AI-2 biosynthesis II (Vibrio): 6, 2
- glycine betaine degradation I: 6, 5
- 2'-deoxy-alpha-D-ribose 1-phosphate degradation: 6, 6
- ethylmalonyl-CoA pathway: 6, 7
- pyruvate fermentation to acetone: 6, 7
- isopropanol biosynthesis (engineered): 6, 7
- L-arginine biosynthesis IV (archaebacteria): 6, 7
- L-ornithine biosynthesis I: 6, 6
- UDP-alpha-D-glucose biosynthesis I: 6, 4
- erythro-tetrahydrobiopterin biosynthesis I: 6, 2
- threo-tetrahydrobiopterin biosynthesis: 6, 2
- L-lysine biosynthesis III: 6, 6
- L-cysteine biosynthesis I: 6, 4
- S-methyl-5-thio-alpha-D-ribose 1-phosphate degradation III: 6, 4
- L-phenylalanine biosynthesis I: 6, 4
- L-cysteine biosynthesis III (from L-homocysteine): 6, 3
- benzene degradation: 6, 1
- toluene degradation to 2-hydroxypentadienoate (via toluene-cis-diol): 6, 1
- pentose phosphate pathway (oxidative branch) I: 6, 3
- 1,2-propanediol biosynthesis from lactate (engineered): 6, 3
- streptomycin biosynthesis: 6, 3
- 3,6-anhydro-alpha-L-galactopyranose degradation: 6, 5
- biotin-carboxyl carrier protein assembly: 6, 4
- IMPSYN-HIGH-HCO3: 6, 4
- lactose degradation III: 6, 2
- N-acetylneuraminate and N-acetylmannosamine degradation II: 6, 2
- ethylene glycol degradation: 6, 12
- sorbitol biosynthesis II: 6, 1
- 2-deoxy-D-glucose 6-phosphate degradation: 6, 3
- chorismate biosynthesis from 3-dehydroquinate: 6, 6
- D-galactarate degradation I: 6, 8
- toluene degradation II (aerobic) (via 4-methylcatechol): 6, 1
- biphenyl degradation: 6, 2
- 2,5-xylenol and 3,5-xylenol degradation: 6, 10
- trehalose biosynthesis II: 6, 1
- trehalose biosynthesis III: 6, 1
- adenosylcobalamin biosynthesis from adenosylcobinamide-GDP I: 6, 3
- adeninyl adenosylcobamide biosynthesis from adenosylcobinamide-GDP: 6, 3
- 2-methyladeninyl adenosylcobamide biosynthesis from adenosylcobinamide-GDP: 6, 3
- 5-methoxy-6-methylbenzimidazolyl adenosylcobamide biosynthesis from adenosylcobinamide-GDP: 6, 3
- 5-methoxybenzimidazolyl adenosylcobamide biosynthesis from adenosylcobinamide-GDP: 6, 3
- 5-methylbenzimidazolyl adenosylcobamide biosynthesis from adenosylcobinamide-GDP: 6, 3
- 5-hydroxybenzimidazolyl adenosylcobamide biosynthesis from adenosylcobinamide-GDP: 6, 3
- benzimidazolyl adenosylcobamide biosynthesis from adenosylcobinamide-GDP: 6, 3
- lipid IVA biosynthesis: 6, 6
- lipid IVA biosynthesis (Vibrio cholerae serogroup O1 El Tor): 6, 6
- lipid IVA biosynthesis (P. putida): 6, 6
- lipid IVA biosynthesis (P. gingivalis): 6, 6
- lipid IVA biosynthesis (generic): 6, 6
- lipid IVA biosynthesis (H. pylori): 6, 6
- thiazole component of thiamine diphosphate biosynthesis II: 6, 7
- thiazole component of thiamine diphosphate biosynthesis I: 6, 8
- acyl-[acyl-carrier protein] thioesterase pathway: 6, 2
- palmitoleate biosynthesis II (plants and bacteria): 6, 2
- mycobacterial sulfolipid biosynthesis: 6, 2
- succinate to cytochrome bo oxidase electron transfer: 6, 6
- NADH to fumarate electron transfer: 6, 6
- hydrogen to fumarate electron transfer: 6, 6
- succinate to plastoquinol oxidase: 6, 6
- trehalose degradation VI (periplasmic): 5, 3
- poly(ribitol phosphate) wall teichoic acid biosynthesis I (B. subtilis): 5, 20
- poly(ribitol phosphate) wall teichoic acid biosynthesis II (S. aureus): 5, 20
- poly(3-O-beta-D-glucopyranosyl-N-acetylgalactosamine 1-phosphate) wall teichoic acid biosynthesis: 5, 20
- poly(glycerol phosphate) wall teichoic acid biosynthesis: 5, 20
- glutathione-peroxide redox reactions: 5, 2
- phosphate acquisition: 5, 6
- adenosine ribonucleotides de novo biosynthesis: 5, 3
- coenzyme A biosynthesis I (prokaryotic): 5, 3
- NAD de novo biosynthesis IV (anaerobic): 5, 5
- NAD de novo biosynthesis III: 5, 5
- reductive monocarboxylic acid cycle: 5, 2
- glycine betaine degradation III: 5, 4
- L-lysine fermentation to acetate and butanoate: 5, 12
- PWY-8425: 5, 5
- ammonia assimilation cycle III: 5, 4
- trehalose degradation I (low osmolarity): 5, 3
- L-arginine degradation II (AST pathway): 5, 8
- tetrahydromonapterin biosynthesis: 5, 1
- preQ0 biosynthesis: 5, 1
- toxoflavin biosynthesis: 5, 4
- L-lysine degradation V: 5, 4
- L-serine biosynthesis I: 5, 3
- S-methyl-5-thio-alpha-D-ribose 1-phosphate degradation II: 5, 3
- L-lysine biosynthesis V: 5, 3
- 4-aminobutanoate degradation III: 5, 9
- D-sorbitol degradation I: 5, 3
- nitrate reduction I (denitrification): 5, 8
- nitrate reduction VII (denitrification): 5, 8
- putrescine degradation I: 5, 10
- acrylate degradation II: 5, 5
- CDP-6-deoxy-D-gulose biosynthesis: 5, 2
- pyrimidine ribonucleosides salvage III: 5, 4
- diethylphosphate degradation: 5, 6
- Entner-Doudoroff shunt: 5, 3
- D-galactosamine and N-acetyl-D-galactosamine degradation: 5, 9
- 5-aminoimidazole ribonucleotide biosynthesis I: 5, 4
- pyrimidine ribonucleosides salvage II: 5, 4
- PHLOROGLUCINOL-DEG-PWY: 5, 3
- 5'-deoxyadenosine degradation I: 5, 2
- 4-nitrotoluene degradation I: 5, 8
- p-cymene degradation to p-cumate: 5, 8
- (-)-dehydrodiconiferyl alcohol degradation: 5, 8
- pectin degradation II: 5, 2
- L-idonate degradation: 5, 3
- tetrahydropteridine recycling: 5, 1
- quinate degradation II: 5, 3
- pyrimidine ribonucleosides degradation: 5, 3
- allantoin degradation to ureidoglycolate II (ammonia producing): 5, 2
- m-cresol degradation: 5, 8
- siroheme biosynthesis: 5, 1
- 4-nitrophenol degradation I: 5, 9
- pinoresinol degradation: 5, 8
- cob(II)yrinate a,c-diamide biosynthesis II (late cobalt incorporation): 5, 2
- thiamine salvage IV (yeast): 5, 3
- fatty acid beta-oxidation III (unsaturated, odd number): 5, 2
- lipid IVA biosynthesis (2,3-diamino-2,3-dideoxy-D-glucopyranose-containing): 5, 5
- ADP-L-glycero-beta-D-manno-heptose biosynthesis: 5, 5
- adenosylcobinamide-GDP biosynthesis from cobyrinate a,c-diamide: 5, 2
- adenosylcobinamideGDP salvage from cobinamide II: 5, 2
- nitrate reduction IV (dissimilatory): 5, 2
- menaquinol-7 biosynthesis: 5, 2
- menaquinol-10 biosynthesis: 5, 2
- menaquinol-11 biosynthesis: 5, 2
- menaquinol-12 biosynthesis: 5, 2
- menaquinol-13 biosynthesis: 5, 2
- bile acid 7alpha-dehydroxylation: 5, 2
- bile acid 7beta-dehydroxylation: 5, 2
- mycobactin biosynthesis: 5, 5
- hydrogen production III: 5, 11
- hydrogen production VI: 5, 11
- hydrogen production VIII: 5, 11
- cyclopropane fatty acid (CFA) biosynthesis: 5, 1
- superoxide radicals degradation: 4, 3
- PWY2: 4, 1
- choline degradation II: 4, 1
- PWY1: 4, 2
- cyanate degradation: 4, 6
- NAD salvage pathway IV (from nicotinamide riboside): 4, 2
- NAD biosynthesis from 2-amino-3-carboxymuconate semialdehyde: 4, 4
- urea cycle: 4, 5
- ARGDEGRAD-PWY2: 4, 5
- S-adenosyl-L-methionine cycle II: 4, 3
- spermidine biosynthesis I: 4, 2
- L-carnitine degradation III: 4, 11
- L-threonine degradation I: 4, 7
- L-threonine degradation IV: 4, 4
- cis-genanyl-CoA degradation: 4, 2
- mevalonate pathway II (archaea): 4, 6
- isoprene biosynthesis II (engineered): 4, 6
- mevalonate pathway I: 4, 6
- ammonia assimilation cycle II: 4, 2
- L-aspartate degradation II (aerobic): 4, 3
- L-aspartate degradation III (anaerobic): 4, 3
- L-asparagine biosynthesis III (tRNA-dependent): 4, 4
- PWY-8189: 4, 1
- D-glucarate degradation II: 4, 11
- mycolyl-arabinogalactan-peptidoglycan complex biosynthesis: 4, 2
- Salmonella enterica serotype O:54 O antigen biosynthesis: 4, 2
- Escherichia coli serotype O:85/Salmonella enterica serotype O:17 O antigen biosynthesis: 4, 2
- Escherichia coli serotype O:1B/Salmonella enterica serotype O:42 O antigen biosynthesis: 4, 2
- 6-hydroxymethyl-dihydropterin diphosphate biosynthesis III (Chlamydia): 4, 3
- itaconate degradation: 4, 2
- oxalate degradation III: 4, 3
- L-homoserine biosynthesis: 4, 3
- sulfate activation for sulfonation: 4, 3
- formaldehyde oxidation II (glutathione-dependent): 4, 3
- assimilatory sulfate reduction III: 4, 4
- L-cysteine biosynthesis VII (from S-sulfo-L-cysteine): 4, 1
- L-methionine degradation II: 4, 1
- dimethyl sulfide biosynthesis from methionine: 4, 1
- L-phenylalanine degradation II (anaerobic): 4, 10
- L-tyrosine biosynthesis I: 4, 4
- myo-inositol degradation I: 4, 2
- coenzyme B biosynthesis: 4, 1
- erythritol biosynthesis I: 4, 2
- N-acetylglucosamine degradation I: 4, 2
- sucrose biosynthesis III: 4, 1
- ammonia oxidation II (anaerobic): 4, 2
- nitrite-dependent anaerobic methane oxidation: 4, 2
- GDP-L-fucose biosynthesis I (from GDP-D-mannose): 4, 2
- sedoheptulose bisphosphate bypass: 4, 1
- galactitol degradation: 4, 8
- 5-aminoimidazole ribonucleotide biosynthesis II: 4, 3
- L-alanine biosynthesis I: 4, 2
- L-valine degradation III (oxidative Stickland reaction): 4, 1
- PWY-8184: 4, 1
- L-leucine degradation V (oxidative Stickland reaction): 4, 1
- bisabolene biosynthesis (engineered): 4, 2
- tetrahydromethanopterin biosynthesis: 4, 3
- D-arabinose degradation II: 4, 2
- CMP-3-deoxy-D-manno-octulosonate biosynthesis: 4, 5
- maltose degradation: 4, 2
- tetrahydrofolate biosynthesis II: 4, 2
- L-lactaldehyde degradation (anaerobic): 4, 4
- FUCDEGRA-NP: 4, 4
- quinate degradation I: 4, 2
- L-lyxose degradation: 4, 6
- glycine betaine biosynthesis I (Gram-negative bacteria): 4, 9
- choline degradation I: 4, 9
- dibenzofuran degradation: 4, 1
- 2-hydroxybiphenyl degradation: 4, 1
- 2,2'-dihydroxybiphenyl degradation: 4, 1
- trehalose degradation III: 4, 2
- kojibiose degradation: 4, 2
- ursodeoxycholate biosynthesis (bacteria): 4, 1
- PWY-8254: 4, 1
- 4-nitrophenol degradation II: 4, 9
- 2,4,5-trichlorophenoxyacetate degradation: 4, 9
- 4-hydroxyacetophenone degradation: 4, 8
- factor 430 biosynthesis: 4, 1